2702.489 (emmamglass/bacterialvaginosis_interactions): Vitamin B6 metabolism
Organism: Gardnerella vaginalis
3 reactions and 2 genes.
The model file names no subsystems; reactions are grouped by the subsystem or pathway that their identifiers have in BiGG, VMH, KEGG or MetaCyc, so a group may be only a fragment of its pathway.
Identifiers like gvg:HMPREF0421_20336 are KEGG genes, often of other species, which seem to stand in for this genome's matching genes.

reaction | equation | compartment | EC | gene rule | PMID
rxn38275_c: PYRIDOXINE-4-DEHYDROGENASE-RXN | Pyridoxol + NADP <-> Pyridoxal + NADPH + H+ | cytosol | 1.1.1.65 | gvg:HMPREF0421_20336 | -
rxn00124_c: ATP:pyridoxal 5'-phosphotransferase | ATP + Pyridoxal <-> ADP + Pyridoxal phosphate + H+ | cytosol | 2.7.1.35 | - | -
rxn03446_c: O-Phospho-4-hydroxy-L-threonine phospho-lyase (adding water) | 4-(Phosphonooxy)-threonine + H2O -> 4-Hydroxy-L-threonine + Phosphate | cytosol | 4.2.3.1 | gvh:HMPREF9231_0704 | -